One subsystem of VYCS01-draft (chinnyy/Gapseq_sponge_MAGs), a genome-scale metabolic model of an organism or community that the file does not name: 17 reactions and 6 genes.

reaction | equation | compartment | EC | gene rule | PMID
(S)-malate:NAD+ oxidoreductase | NAD + L-Malate <-> H+ + NADH + Oxaloacetate | cytosol | 1.1.1.37 | contig_1_796641_795751 | -
(3S)-citryl-CoA oxaloacetate-lyase (acetyl-CoA-forming) | (3S)-Citryl-CoA <-> H+ + Acetyl-CoA + Oxaloacetate | cytosol | 4.1.3.34 | contig_1_614389_615234 | -
(S)-malate hydro-lyase (fumarate-forming) | L-Malate <-> H2O + Fumarate | cytosol | 4.2.1.2 | contig_1_1241688_1240342 | -
fumarate reductase | Fumarate + Menaquinol 8 -> Succinate + Menaquinone 8 | cytosol | 1.3.5.4 | contig_1_326213_324888 | -
succinate dehydrogenase (menaquinol 7:0 proton) | Fumarate [cytosol] + mql7 [extracellular space] <-> Succinate [cytosol] + Menaquinone 7 [extracellular space] | several | 1.3.5.4 | contig_1_326213_324888 | -
fumarate reductase | Fumarate + 2-Demethylmenaquinol 8 -> Succinate + 2-Demethylmenaquinone 8 | cytosol | 1.3.5.4 | contig_1_326213_324888 | -
fumarate reductase | Fumarate + Menaquinol6 -> Succinate + Menaquinone6 | cytosol | 1.3.5.4 | contig_1_326213_324888 | -
succinate dehydrogenase (methylmenaquinol 7: 0proton) | Fumarate [cytosol] + methymenaquinol 7 [extracellular space] -> Succinate [cytosol] + methylmenaquinone 7 [extracellular space] | several | 1.3.5.4 | contig_1_326213_324888 | -
Citrate:CoA ligase (ADP-forming) | H+ + ATP + CoA + Citrate -> ADP + Phosphate + (3S)-Citryl-CoA | cytosol | 6.2.1.18 | - | -
citrate hydroxymutase | Citrate <-> Isocitrate | cytosol | 4.2.1.3, 4.2.1.4 | contig_1_838896_836731 | -
isocitrate hydro-lyase (cis-aconitate-forming) | Isocitrate <-> H2O + cis-Aconitate | cytosol | 4.2.1.3, 4.2.1.4 | contig_1_838896_836731 | -
citrate hydro-lyase (cis-aconitate-forming) | Citrate <-> H2O + cis-Aconitate | cytosol | 4.2.1.3, 4.2.1.4 | contig_1_838896_836731 | -
isocitrate hydro-lyase (cis-aconitate-forming) | D-threo-Isocitric acid <-> H2O + cis-Aconitate | cytosol | 4.2.1.3, 4.2.1.4 | contig_1_838896_836731 | -
isocitrate hydro-lyase (cis-aconitate-forming) | D-erythro-Isocitric acid <-> H2O + cis-Aconitate | cytosol | 4.2.1.3, 4.2.1.4 | contig_1_838896_836731 | -
rxn11735 | ATP + 2-Oxoglutarate + H2CO3 -> H+ + ADP + Phosphate + Oxalosuccinate | cytosol | 6.4.1.7 | contig_1_772214_773689 | -
citrate hydroxymutase | Citrate <-> D-threo-Isocitric acid | cytosol | 4.2.1.3, 4.2.1.4 | contig_1_838896_836731 | -
citrate hydroxymutase | Citrate <-> D-erythro-Isocitric acid | cytosol | 4.2.1.3, 4.2.1.4 | contig_1_838896_836731 | -

Genes: contig_1_796641_795751, contig_1_614389_615234, contig_1_1241688_1240342, contig_1_838896_836731, contig_1_326213_324888, contig_1_772214_773689

Subsystem: reductive TCA cycle II